AGORA 1.03 Enterococcus phoeniculicola ATCC BAA-412: Pentose phosphate pathway
Organism: Enterococcus phoeniculicola ATCC BAA-412
23 reactions and 42 genes.

1. Deoxyribokinase (DRBK), EC 2.7.1.15
   ATP + 2-deoxy-D-ribose -> 2-deoxy-D-ribose 5-phosphate(2-) + ADP + H+  (cytosol)
   Genes: g.30366.CDS.840 or g.30366.CDS.512

2. 2-Deoxy-D-ribose-5-phosphate acetaldehyde-lyase (DRPAr)
   2-deoxy-D-ribose 5-phosphate(2-) <-> acetaldehyde + Glyceraldehyde 3-phosphate  (cytosol)
   Genes: g.30366.CDS.194 or g.30366.CDS.3453 or g.30366.CDS.2926

3. 2-dehydro-3-deoxy-D-gluconate-6-phosphate (EDA_R)
   2-Dehydro-3-deoxy-D-gluconate 6-phosphate <-> Glyceraldehyde 3-phosphate + pyruvate  (cytosol)
   Genes: 1158610.3.peg.2141 or 1158610.3.peg.3206

4. Transaldolase (TALA), EC 2.2.1.2
   Glyceraldehyde 3-phosphate + Sedoheptulose 7-phosphate <-> D-Erythrose 4-phosphate + D-Fructose 6-phosphate  (cytosol)
   Genes: 1158610.3.peg.2093

5. Sedoheptulose 1,7-bisphosphate D-glyceraldehyde-3-phosphate-lyase (FBA3), EC 4.1.2, 4.1.2.13
   Sedoheptulose 1,7-bisphosphate <-> Dihydroxyacetone phosphate + D-Erythrose 4-phosphate  (cytosol)
   Genes: g.30366.CDS.2869 or g.30366.CDS.882 or g.30366.CDS.2575 or g.30366.CDS.3012

6. Transketolase (TKT2), EC 2.2.1.1
   D-Erythrose 4-phosphate + D-xylulose 5-phosphate(2-) <-> D-Fructose 6-phosphate + Glyceraldehyde 3-phosphate  (cytosol)
   Genes: 1158610.3.peg.126 or 1158610.3.peg.1479 or 1158610.3.peg.1480 or 1158610.3.peg.1669 or 1158610.3.peg.2084 or 1158610.3.peg.940

7. Transketolase (TKT1), EC 2.2.1.1
   alpha-D-Ribose 5-phosphate + D-xylulose 5-phosphate(2-) <-> Glyceraldehyde 3-phosphate + Sedoheptulose 7-phosphate  (cytosol)
   Genes: 1158610.3.peg.126 or 1158610.3.peg.1479 or 1158610.3.peg.1480 or 1158610.3.peg.1669 or 1158610.3.peg.2084 or 1158610.3.peg.940

8. ATPSedoheptulose 7-phosphate 1-phosphotransferase (PFK_3), EC 2.7.1, 2.7.1.11
   ATP + Sedoheptulose 7-phosphate -> ADP + H+ + Sedoheptulose 1,7-bisphosphate  (cytosol)
   Genes: g.30366.CDS.1395 or g.30366.CDS.279

9. 2-Deoxy-D-Ribose 1-Phosphate 1, 5-Phosphomutase Ec:5.4.2.7 (r0570)
   2-Deoxy-D-ribose 1-phosphate <-> 2-deoxy-D-ribose 5-phosphate(2-)  (cytosol)
   Genes: g.30366.CDS.1154 or g.30366.CDS.2278

10. beta-D-Glucose-6-phosphateNADP+ 1-oxoreductase (G6PBDH), EC 1.1.1.363, 1.1.1.49
   beta-D-glucose 6-phosphate + NADP+ <-> 6-phospho-D-glucono-1,5-lactone + H+ + NADPH  (cytosol)
   Genes: 1158610.3.peg.470

11. Glucose 6-Phosphate Dehydrogenase (G6PDH2r), EC 1.1.1.363, 1.1.1.49
   D-Glucose 6-phosphate + NADP+ <-> 6-phospho-D-glucono-1,5-lactone + H+ + NADPH  (cytosol)
   Genes: 1158610.3.peg.470

12. 6-Phosphogluconolactonase (PGL), EC 3.1.1.31
   6-phospho-D-glucono-1,5-lactone + H2O -> 6-Phospho-D-gluconate + H+  (cytosol)
   Genes: 1158610.3.peg.1050 or 1158610.3.peg.2829

13. Phosphogluconate Dehydrogenase (GND), EC 1.1.1.351, 1.1.1.44
   6-Phospho-D-gluconate + NADP+ -> CO2 + NADPH + D-ribulose 5-phosphate(2-)  (cytosol)
   Genes: 1158610.3.peg.2178

14. Ribulose 5-Phosphate 3-Epimerase (RPE), EC 5.1.3.1
   D-ribulose 5-phosphate(2-) <-> D-xylulose 5-phosphate(2-)  (cytosol)
   Genes: (g.30366.CDS.3137 or g.30366.CDS.3141) or g.30366.CDS.2036

15. Ribose-5-Phosphate Isomerase (RPI), EC 5.3.1.6
   alpha-D-Ribose 5-phosphate <-> D-ribulose 5-phosphate(2-)  (cytosol)
   Genes: 1158610.3.peg.1218 or 1158610.3.peg.2094

16. phosphogluconate dehydrogenase, NAD-dependent (GND2)
   6-Phospho-D-gluconate + NAD+ -> CO2 + NADH + D-ribulose 5-phosphate(2-)  (cytosol)
   Genes: g.30366.CDS.1252

17. gluconokinase (GNK), EC 2.7.1.12
   ATP + D-gluconate -> 6-Phospho-D-gluconate + ADP + H+  (cytosol)
   Genes: (g.30366.CDS.161 or g.30366.CDS.843) or (g.30366.CDS.161 or g.30366.CDS.843)

18. Phosphopentomutase (PPM), EC 5.4.2, 5.4.2.2, 5.4.2.7
   alpha-D-Ribose 1-phosphate <-> alpha-D-Ribose 5-phosphate  (cytosol)
   Genes: (g.30366.CDS.2278 or g.30366.CDS.1154) or (g.30366.CDS.848 or g.30366.CDS.2707 or g.30366.CDS.2581)

19. Phosphoribosylpyrophosphate Synthetase (PRPPS), EC 2.7.6.1
   ATP + alpha-D-Ribose 5-phosphate <-> AMP + H+ + 5-Phospho-alpha-D-ribose 1-diphosphate  (cytosol)
   Genes: g.30366.CDS.3490 or g.30366.CDS.341

20. Ribokinase (RBK), EC 2.7.1.15
   ATP + D-ribose -> ADP + H+ + alpha-D-Ribose 5-phosphate  (cytosol)
   Genes: g.30366.CDS.840 or g.30366.CDS.512

21. D-Ribulokinase (RBK_D)
   ATP + D-ribulose -> ADP + H+ + D-ribulose 5-phosphate(2-)  (cytosol)
   Genes: g.30366.CDS.2697 or g.30366.CDS.2268

22. L-ribulokinase (L-ribulose) (RBK_L1), EC 2.7.1.16
   ATP + L-Ribulose -> ADP + H+ + L-Ribulose 5-phosphate  (cytosol)
   Genes: g.30366.CDS.2697

23. Xylulokinase (XYLK), EC 2.7.1.17
   ATP + D-xylulose -> ADP + H+ + D-xylulose 5-phosphate(2-)  (cytosol)
   Genes: g.30366.CDS.2808

Genes: g.30366.CDS.840, g.30366.CDS.512, g.30366.CDS.194, g.30366.CDS.3453, g.30366.CDS.2926, 1158610.3.peg.2141, 1158610.3.peg.3206, g.30366.CDS.2869, g.30366.CDS.882, g.30366.CDS.2575, g.30366.CDS.3012, 1158610.3.peg.470, 1158610.3.peg.2178, g.30366.CDS.1252, g.30366.CDS.161, g.30366.CDS.843, g.30366.CDS.1395, g.30366.CDS.279, 1158610.3.peg.1050, 1158610.3.peg.2829, g.30366.CDS.2278, g.30366.CDS.1154, g.30366.CDS.848, g.30366.CDS.2707, g.30366.CDS.2581, g.30366.CDS.3490, g.30366.CDS.341, g.30366.CDS.2697, g.30366.CDS.2268, g.30366.CDS.3137, g.30366.CDS.3141, g.30366.CDS.2036, 1158610.3.peg.1218, 1158610.3.peg.2094, 1158610.3.peg.2093, 1158610.3.peg.126, 1158610.3.peg.1479, 1158610.3.peg.1480, 1158610.3.peg.1669, 1158610.3.peg.2084, 1158610.3.peg.940, g.30366.CDS.2808